155615.5 (emmamglass/PATHGENN): Biotin metabolism
Organism: Fusobacterium nucleatum
7 reactions and 9 genes.
The model file names no subsystems; reactions are grouped by the subsystem or pathway that their identifiers have in BiGG, VMH, KEGG or MetaCyc, so a group may be only a fragment of its pathway.
Gene identifiers with a prefix, such as wci:WS105_0555, appear to be sequence matches in KEGG and can belong to other species.

1. Biotin:CoA ligase (AMP-forming) (rxn00792_c), EC 6.2.1.11, 6.3.4.10, 6.3.4.11
   BIOT + ATP -> Biotinyl-5-AMP + PPi  (cytosol)
   Genes: wci:WS105_0555 or fnt:HMPREF0405_01753

2. Biotinyl-5'-AMP:apo-[carboxylase] ligase (AMP-forming) (rxn06864_c), EC 6.3.4.10, 6.3.4.11, 6.3.4.15
   Apo-[carboxylase] + Biotinyl-5-AMP <-> AMP + 2 H+ + Holo-[carboxylase]  (cytosol)
   Genes: wci:WS105_0555 or fnt:HMPREF0405_01753

3. S-Adenosyl-L-Methionine:Malonyl-Coa O-Methyltransferase (rxn16385_c), EC 2.1.1.197
   S-Adenosyl-L-methionine + Malonyl-CoA <-> Malonyl-CoA methyl ester + S-Adenosyl-homocysteine  (cytosol)
   Genes: fnu:FN0851 or ipo:Ilyop_0229 or cbn:CbC4_0593

4. Pimelyl-[Acyl-Carrier Protein] Methyl Ester Hydrolase (rxn16573_c), EC 3.1.1.85
   O-[S-(6-methoxycarbonylhexanoyl)pantetheine-4'-phosphoryl]-L-serine(1-) residue + H2O <-> 7-Hydroxy-7-oxoheptanoyl-[acyl-carrier protein] + Methanol  (cytosol)
   Genes: fnt:HMPREF0405_00915

5. 6-Carboxyhexanoyl-Coa:L-Alanine C-Carboxyhexanoyltransferase (Decarboxylating) (rxn02297_c), EC 2.3.1.47
   Pimeloyl-CoA + L-Alanine + H+ <-> 8-Amino-7-oxononanoate + CoA + CO2  (cytosol)
   Genes: fnu:FN0849

6. 7,8-diaminonanoate transaminase (rxn27779_c), EC 2.6.1.62
   8-Amino-7-oxononanoate + S-Adenosyl-L-methionine <-> 7-8-Diaminononanoate + S-Adenosyl-4-methylthio-2-oxobutanoate  (cytosol)
   Genes: fnc:HMPREF0946_00466

7. 7,8-Diaminononanoate:carbon-dioxide cyclo-ligase (rxn27785_c), EC 6.3.3.3
   ATP + CO2 + 7-8-Diaminononanoate -> Dethiobiotin + ADP + Phosphate + 3 H+  (cytosol)
   Genes: fnt:HMPREF0405_00771

Genes: wci:WS105_0555, fnt:HMPREF0405_01753, fnu:FN0851, ipo:Ilyop_0229, cbn:CbC4_0593, fnc:HMPREF0946_00466, fnt:HMPREF0405_00915, fnu:FN0849, fnt:HMPREF0405_00771